gapseq_com (YunliEricHsieh/IMIC): L-tryptophan degradation VI (via tryptamine)
Organism: an organism or community that the file does not name
18 reactions and 66 genes.
The model file names no subsystems; reactions are grouped by the subsystem or pathway that their identifiers have in BiGG, VMH, KEGG or MetaCyc, so a group may be only a fragment of its pathway.

1. Tryptamine:oxygen oxidoreductase(deaminating) (MNXR104952_c8)
   O2-c0 + Tryptamine-c0 + H2O-c0 => Indoleacetaldehyde-c0 + NH3-c0 + H2O2-c0  (c 8)
   Genes: HLX50_11870

2. Tyramine:oxygen oxidoreductase(deaminating)(flavin-containing) (MNXR104996_c8)
   Tyramine-c0 + O2-c0 + H2O-c0 => 4-Hydroxyphenylacetaldehyde-c0 + NH3-c0 + H2O2-c0  (c 8)
   Genes: HLX50_10965

3. aminoacetone:oxygen oxidoreductase(deaminating) (MNXR95149_c8)
   Aminoacetone-c0 + O2-c0 + H2O-c0 => 2-Oxopropanal-c0 + NH3-c0 + H2O2-c0  (c 8)
   Genes: HLX50_05355 or HLX50_09775 or HLX50_10420 or HLX50_18945 or HLX50_19225

4. 4-[(1R)-2-Amino-1-hydroxyethyl]-1,2-benzenediol:oxygen oxidoreductase(deaminating)(flavin-containing) (MNXR94988_c8)
   Arterenol-c0 + O2-c0 + H2O-c0 => 3,4-Dihydroxymandelaldehyde-c0 + NH3-c0 + H2O2-c0  (c 8)
   Genes: HLX50_01105 or HLX50_07105 or HLX50_07185 or HLX50_07970 or HLX50_19530 or HLX50_20155 or HLX50_22685 or HLX50_23205

5. Phenethylamine:oxygen oxidoreductase (deaminating) (MNXR102461_c8)
   Phenethylamine-c0 + O2-c0 + H2O-c0 => alpha-Tolualdehyde-c0 + NH3-c0 + H2O2-c0  (c 8)
   Genes: HLX50_12760

6. 5-Hydroxytryptamine:oxygen oxidoreductase(deaminating)(flavin-containing) (MNXR95082_c8)
   Serotonin-c0 + O2-c0 + H2O-c0 => 5-Hydroxyindoleacetaldehyde-c0 + NH3-c0 + H2O2-c0  (c 8)
   Genes: HLX50_07530

7. 4-[(1R)-1-Hydroxy-2-(methylamino)ethyl]-1,2-benzenediol:oxygen oxidoreductase(deaminating)(flavin-containing) (MNXR107825_c8)
   L-Adrenaline-c0 + O2-c0 + H2O-c0 => 3,4-Dihydroxymandelaldehyde-c0 + Methanamine-c0 + H2O2-c0  (c 8)
   Genes: HLX50_06040

8. N-Acetylputrescine:oxygen oxidoreductase(deaminating)(flavin-containing) (MNXR95900_c8)
   N-Acetylputrescine-c0 + O2-c0 + H2O-c0 => N4-Acetylaminobutanal-c0 + NH3-c0 + H2O2-c0  (c 8)
   Genes: HLX50_03515

9. 4-(2-Aminoethyl)-1,2-benzenediol:oxygen oxidoreductase(deaminating)(flavin-containing) (MNXR94989_c8)
   Dopamine-c0 + O2-c0 + H2O-c0 => Protocatechuatealdehyde-c0 + NH3-c0 + H2O2-c0  (c 8)
   Genes: HLX50_08075

10. N-Methylhistamine:oxygen oxidoreductase (deaminating) (copper-containing) (MNXR101554_c8)
   3-Methylhistamine-c0 + O2-c0 + H2O-c0 => Methylimidazoleacetaldehyde-c0 + NH3-c0 + H2O2-c0  (c 8)
   Genes: (HLX50_01275 and (HLX50_02025 or HLX50_02140 or HLX50_04245 or HLX50_05355 or HLX50_06070 or HLX50_08055 or HLX50_08315 or HLX50_08810 or HLX50_09540 or HLX50_09770 or HLX50_09775 or HLX50_09810 or HLX50_10420 or HLX50_10870 or HLX50_11865 or HLX50_12035 or HLX50_12590 or HLX50_12600 or HLX50_12605 or HLX50_12615 or HLX50_12620 or HLX50_12630 or HLX50_12875 or HLX50_12880 or HLX50_16200 or HLX50_18945 or HLX50_19225 or HLX50_20600 or HLX50_20680 or HLX50_20705 or HLX50_22920 or HLX50_24185 or HLX50_24845) and (HLX50_04175 or HLX50_10145 or HLX50_21100) and HLX50_04790 and HLX50_12595 and HLX50_20985) or HLX50_10275

11. 3-Methoxytyramine:oxygen oxidoreductase (deaminating) (copper-containing) (MNXR94931_c8)
   3-Methoxytyramine-c0 + O2-c0 + H2O-c0 => 3-Methoxy-4-hydroxyphenylacetaldehyde-c0 + NH3-c0 + H2O2-c0  (c 8)
   Genes: HLX50_12195

12. L-Normetanephrine:oxygen oxidoreductase (deaminating) (copper-containing) (MNXR101405_c8)
   L-Normetanephrine-c0 + O2-c0 + H2O-c0 => NH3-c0 + 3-Methoxy-4-hydroxyphenylglycolaldehyde-c0 + H2O2-c0  (c 8)
   Genes: HLX50_07960

13. L-Metanephrine:oxygen oxidoreductase (deaminating) (flavin-containing) (MNXR109199_c8)
   L-Metanephrine-c0 + O2-c0 + H2O-c0 => Methanamine-c0 + 3-Methoxy-4-hydroxyphenylglycolaldehyde-c0 + H2O2-c0  (c 8)
   Genes: HLX50_06850

14. 3-Hydroxykynurenamine:oxygen oxidoreductase(deaminating)(flavin-containing) (MNXR94907_c8)
   3-Hydroxykynurenamine-c0 + O2-c0 => NH3-c0 + H2O2-c0 + Quinoline-4,8-diol-c0  (c 8)
   Genes: HLX50_12235

15. 5-Hydroxykynurenamine:oxygen oxidoreductase(deaminating)(flavin-containing) (MNXR95086_c8)
   5-Hydroxykynurenamine-c0 + O2-c0 => NH3-c0 + H2O2-c0 + Quinoline-4,6-diol-c0  (c 8)
   Genes: HLX50_11275

16. didemethylcitalopram:oxygen oxidoreductase(deaminating)(flavin-containing) (MNXR97217_c8)
   Didemethylcitalopram-c0 + O2-c0 + H2O-c0 => Citalopram aldehyde-c0 + NH3-c0 + H2O2-c0  (c 8)
   Genes: HLX50_07235

17. Citalopram:oxygen oxidoreductase(deaminating)(flavin-containing) (MNXR111897_c8)
   Citalopram-c0 + O2-c0 + H2O-c0 => Citalopram aldehyde-c0 + H2O2-c0 + (CH3)2NH-c0  (c 8)
   Genes: HLX50_22775 and HLX50_22770

18. Demethylcitalopram:oxygen oxidoreductase(deaminating)(flavin-containing) (MNXR111898_c8)
   Demethylcitalopram-c0 + O2-c0 + H2O-c0 => Methanamine-c0 + Citalopram aldehyde-c0 + H2O2-c0  (c 8)
   Genes: HLX50_03120 or HLX50_08160

Genes: HLX50_11870, HLX50_10965, HLX50_05355, HLX50_09775, HLX50_10420, HLX50_18945, HLX50_19225, HLX50_01105, HLX50_07105, HLX50_07185, HLX50_07970, HLX50_19530, HLX50_20155, HLX50_22685, HLX50_23205, HLX50_12760, HLX50_07530, HLX50_06040, HLX50_03515, HLX50_08075, HLX50_01275, HLX50_02025, HLX50_02140, HLX50_04245, HLX50_06070, HLX50_08055, HLX50_08315, HLX50_08810, HLX50_09540, HLX50_09770, HLX50_09810, HLX50_10870, HLX50_11865, HLX50_12035, HLX50_12590, HLX50_12600, HLX50_12605, HLX50_12615, HLX50_12620, HLX50_12630, HLX50_12875, HLX50_12880, HLX50_16200, HLX50_20600, HLX50_20680, HLX50_20705, HLX50_22920, HLX50_24185, HLX50_24845, HLX50_04175, HLX50_10145, HLX50_21100, HLX50_04790, HLX50_12595, HLX50_20985, HLX50_10275, HLX50_12195, HLX50_07960, HLX50_06850, HLX50_12235, HLX50_11275, HLX50_07235, HLX50_22775, HLX50_22770, HLX50_03120, HLX50_08160